AGORA2 Escherichia coli PA33: Nucleotide salvage pathway
Organism: Escherichia coli PA33
4 reactions and 4 genes.

- Adenine + 5-Phospho-alpha-D-ribose 1-diphosphate => AMP + Diphosphate in the cytosol. Adenine Phosphoribosyltransferase (EC 2.4.2.7, 2.4.2.8), encoded by ECPA33_RS22215.
- Guanine + 5-Phospho-alpha-D-ribose 1-diphosphate => GMP + Diphosphate in the cytosol. Guanine Phosphoribosyltransferase (EC 2.4.2.22, 2.4.2.7, 2.4.2.8), encoded by ECPA33_RS24080 or ECPA33_RS23400.
- Hypoxanthine + 5-Phospho-alpha-D-ribose 1-diphosphate => IMP + Diphosphate in the cytosol. Hypoxanthine Phosphoribosyltransferase (Hypoxanthine) (EC 2.4.2.8), encoded by ECPA33_RS24080.
- 5-Phospho-alpha-D-ribose 1-diphosphate + uracil => Diphosphate + UMP in the cytosol. uracil phosphoribosyltransferase (EC 2.4.2.9), encoded by unknown gene and ECPA33_RS09455.